Pyrimidine synthesis in Streptococcus agalactiae STIR CD 27
Subsystem of AGORA2 Streptococcus agalactiae STIR CD 27, a genome-scale metabolic model of Streptococcus agalactiae STIR CD 27, version 2.01. It holds 22 reactions and 20 genes.

- 2 ATP + L-glutamine + H2O + Bicarbonate -> 2 ADP + Carbamoyl phosphate + L-glutamate + 2 H+ + phosphate in the cytosol. Carbamoyl-Phosphate Synthase (Glutamine-Hydrolysing) (EC 6.3.5.5), encoded by 1154855.3.1517_4.peg or 1154855.3.1518_1.peg or 1154855.3.1961_1.peg or 1154855.3.1962_4.peg.
- L-aspartate + Carbamoyl phosphate -> N-Carbamoyl-L-aspartate + H+ + phosphate in the cytosol. aspartate carbamoyltransferase (EC 2.1.3.2), encoded by 1154855.3.1963_5.peg.
- (S)-dihydroorotate + H2O <-> N-Carbamoyl-L-aspartate + H+ in the cytosol. Dihydroorotase (EC 3.5.2.3), encoded by 1154855.3.1180_6.peg or 1154855.3.1964_6.peg.
- ATP + L-glutamine + H2O + UTP -> ADP + CTP + L-glutamate + 2 H+ + phosphate in the cytosol. CTP Synthase (Glutamine) (EC 6.3.4.2), encoded by 1154855.3.56_19.peg.
- (S)-dihydroorotate + Fumarate -> Orotate + Succinate in the cytosol. Fumarate dependent DHORD (EC 1.3.98.1), encoded by 1154855.3.16_9.peg.
- Orotate + 5-Phospho-alpha-D-ribose 1-diphosphate -> Orotidine 5-phosphate + Diphosphate in the cytosol. Orotidine-5-phosphate pyrophosphate phosphoribosyltransferase (EC 2.4.2.10), encoded by 1154855.3.1965_13.peg.
- H+ + Orotidine 5-phosphate -> CO2 + UMP in the cytosol. Orotidine-5-Phosphate Decarboxylase (EC 4.1.1.23), encoded by 1154855.3.1966_14.peg.
- ATP + Uridine -> ADP + H+ + UMP in the cytosol. Uridine Kinase (ATP:Uridine) (EC 2.7.1.213, 2.7.1.48), encoded by SAG0131_RS115985 or udk.
- Cytidine + dCTP -> CMP + dCDP + H+ in the cytosol. cytidine kinase (dCTP:Cytidine) (EC 2.7.1.48), encoded by SAG0131_RS115985.
- Cytidine + dUTP -> CMP + dUDP + H+ in the cytosol. cytidine kinase (dUTP:Cytidine) (EC 2.7.1.48), encoded by SAG0131_RS115985.
- Cytidine + dATP -> CMP + dADP + H+ in the cytosol. cytidine kinase (dATP:Cytidine) (EC 2.7.1.48), encoded by SAG0131_RS115985.
- Cytidine + dGTP -> CMP + dGDP + H+ in the cytosol. cytidine kinase (dGTP:Cytidine) (EC 2.7.1.48), encoded by SAG0131_RS115985.
- Cytidine + dTTP -> CMP + dTDP + H+ in the cytosol. cytidine kinase (dTTP:Cytidine) (EC 2.7.1.48), encoded by SAG0131_RS115985.
- GTP + Uridine -> GDP + H+ + UMP in the cytosol. uridine kinase (GTP:Uridine) (EC 2.7.1.48), encoded by SAG0131_RS115985 or udk.
- ITP(3-) + Uridine -> H+ + IDP(3-) + UMP in the cytosol. uridine kinase (ITP:Uridine) (EC 2.7.1.48), encoded by SAG0131_RS115985 or udk.
- Uridine + UTP -> H+ + UDP + UMP in the cytosol. uridine kinase (UTP:Uridine) (EC 2.7.1.48), encoded by SAG0131_RS115985.
- dCTP + Uridine -> dCDP + H+ + UMP in the cytosol. uridine kinase (dCTP:Uridine) (EC 2.7.1.48), encoded by SAG0131_RS115985.
- dUTP + Uridine -> dUDP + H+ + UMP in the cytosol. uridine kinase (dUTP:Uridine) (EC 2.7.1.48), encoded by SAG0131_RS115985.
- dATP + Uridine -> dADP + H+ + UMP in the cytosol. uridine kinase (dATP:Uridine) (EC 2.7.1.48), encoded by SAG0131_RS115985.
- dGTP + Uridine -> dGDP + H+ + UMP in the cytosol. uridine kinase (dGTP:Uridine) (EC 2.7.1.48), encoded by SAG0131_RS115985.
- dTTP + Uridine -> dTDP + H+ + UMP in the cytosol. uridine kinase (dTTP:Uridine) (EC 2.7.1.48), encoded by SAG0131_RS115985.
- alpha-D-Ribose 5-phosphate + uracil <-> H2O + Pseudouridine 5-phosphate in the cytosol. yUMP synthetase (EC 4.2.1.70), encoded by (SAG0131_RS111345 and SAG0131_RS120265) or (unknown gene and SAG0131_RS113310 and unknown gene and (WP_001222207.1 or SAG0131_RS117750) and (SAG0131_RS117165 or SAG0131_RS115870) and unknown gene).

Genes: 1154855.3.1963_5.peg, 1154855.3.1517_4.peg, 1154855.3.1518_1.peg, 1154855.3.1961_1.peg, 1154855.3.1962_4.peg, 1154855.3.56_19.peg, 1154855.3.16_9.peg, 1154855.3.1180_6.peg, 1154855.3.1964_6.peg, 1154855.3.1966_14.peg, 1154855.3.1965_13.peg, SAG0131_RS115985, udk, SAG0131_RS111345, SAG0131_RS120265, SAG0131_RS113310, WP_001222207.1, SAG0131_RS117750, SAG0131_RS117165, SAG0131_RS115870